One subsystem of 1319.3 (emmamglass/PATHGENN), a genome-scale metabolic model of Streptococcus sp. 'group B': 16 reactions and 24 genes.
The model file names no subsystems; reactions are grouped by the subsystem or pathway that their identifiers have in BiGG, VMH, KEGG or MetaCyc, so a group may be only a fragment of its pathway.
Gene identifiers with a prefix, such as sagt:GBSCOH1_1692, appear to be sequence matches in KEGG and can belong to other species.

- N-Acetyl-beta-D-galactosamine + Protein N-pros-phosphohistidine <=> N-Acetyl-D-galactosamine 6-phosphate + Protein histidine in the cytosol. Protein-N(pai)-phosphohistidine:N-Acetyl-D-galactosamine N(pai)-phosphotransferase (EC 2.7.1.69), encoded by sagt:GBSCOH1_1692 or sag:SAG1900 or sag:SAG1902 or sag:SAG1899.
- Dulcose + Protein N-pros-phosphohistidine <=> Galactitol 1-phosphate + Protein histidine in the cytosol. Protein-N(pai)-phosphohistidine:sugar N(pai)-phosphotransferase (EC 2.7.1.69), encoded by olo:ADJ70_10450 or ega:AL523_07180 or sagt:GBSCOH1_1652 or erh:ERH_0134.
- beta-Lactose + Protein N-pros-phosphohistidine <=> Lactose-6-phosphate + Protein histidine in the cytosol. Protein-N(pai)-phosphohistidine:sugar N(pai)-phosphotransferase (EC 2.7.1.69), encoded by scv:A4G25_04600 or sscu:CEP64_06365 or eft:M395_00605.
- D-Chondrosamine + Protein N-pros-phosphohistidine <=> D-Galactosamine 6-phosphate + Protein histidine in the cytosol. Protein-N(Pai)-Phosphohistidine:D-Galactosamine N(Pai)-Phosphotransferase (EC 2.7.1.69), encoded by sag:SAG1902.
- UDP-glucose + D-Galactose 1-phosphate <=> UDP-galactose + Glucose-1-phosphate in the cytosol. UDPglucose:alpha-D-galactose-1-phosphate uridylyltransferase (EC 2.7.7.12), encoded by vao:FA707_01720 or tme:Tmel_0076.
- UDP-glucose <=> UDP-galactose in the cytosol. 4-epimerase (EC 5.1.3.2), encoded by sak:SAK_1882 or erf:FIU90_05980.
- Stachyose + H2O <=> Manninotriose + D-Fructose in the cytosol. Stachyose Fructohydrolase (EC 3.2.1.26), encoded by sagt:GBSCOH1_1542.
- H2O + Sucrose <=> D-Fructose + ALPHA-D-GLUCOSE in the cytosol. Sucrose Alpha-Glucohydrolase (EC 3.2.1.10, 3.2.1.20, 3.2.1.26), encoded by sagt:GBSCOH1_1542 or cbe:Cbei_0735.
- Melitose + H2O <=> Melibiose + D-Fructose in the cytosol. Raffinose Fructohydrolase (EC 3.2.1.26), encoded by sagt:GBSCOH1_1542.
- H2O + beta-Lactose <=> beta D-Galactose + ALPHA-D-GLUCOSE in the cytosol. Lactose galactohydrolase (EC 3.2.1.108), encoded by pds:CAY62_04650.
- 6-Phospho-D-galactose <=> D-Tagatose 6-phosphate in the cytosol. D-Galactose 6-phosphate ketol-isomerase (EC 5.3.1.26), encoded by sagt:GBSCOH1_1726 or sag:SAG1930.
- CTP + D-Tagatose 6-phosphate <=> D-Tagatose 1,6-biphosphate + H+ + CDP in the cytosol. CTP:D-Tagatose 6-phosphate 1-phosphotransferase (EC 2.7.1.11), encoded by sagt:GBSCOH1_0841.
- ITP + D-Tagatose 6-phosphate <=> IDP + H+ + D-Tagatose 1,6-biphosphate in the cytosol. ITP:D-Tagatose 6-phosphate 1-phosphotransferase (EC 2.7.1.11), encoded by sagt:GBSCOH1_0841.
- UTP + D-Tagatose 6-phosphate <=> UDP + H+ + D-Tagatose 1,6-biphosphate in the cytosol. UTP:D-Tagatose 6-phosphate 1-phosphotransferase (EC 2.7.1.11), encoded by sagt:GBSCOH1_0841.
- ATP + D-Tagatose 6-phosphate <=> ADP + H+ + D-Tagatose 1,6-biphosphate in the cytosol. ATP:D-tagatose-6-phosphate 1-phosphotransferase (EC 2.7.1.11, 2.7.1.144, 2.7.1.56), encoded by sagt:GBSCOH1_0841 or sagt:GBSCOH1_1722 or sag:SAG1929.
- D-Tagatose 1,6-biphosphate <=> Glycerone-phosphate + Glyceraldehyde3-phosphate in the cytosol. D-Tagatose 1,6-Bisphosphate D-Glyceraldehyde-3-Phosphate-Lyase (Glycerone-Phosphate-Forming) (EC 4.1.2.40), encoded by sag:SAG1928.

Subsystem: Galactose metabolism